Cardiolipin Biosynthesis CL(18:4(6Z,9Z,12Z,15Z)/20:5(5Z,8Z,11Z,14Z,17Z)/16:0/18:4(6Z,9Z,12Z,15Z)) (SMP0660837)

Organism: Rattus norvegicus
Category: Metabolite Pathway / Metabolic

Description
Cardiolipin (CL) is an important component of the inner mitochondrial membrane where it constitutes about 20% of the total lipid composition. It is essential for the optimal function of numerous enzymes that are involved in mitochondrial energy metabolism (Wikipedia). Cardiolipin biosynthesis occurs mainly in the mitochondria, but there also exists an alternative synthesis route for CDP-diacylglycerol that takes place in the endoplasmic reticulum. This second route may supplement this pathway. All membrane-localized enzymes are coloured dark green in the image. First, dihydroxyacetone phosphate (or glycerone phosphate) from glycolysis is used by the cytosolic enzyme glycerol-3-phosphate dehydrogenase [NAD(+)] to synthesize sn-glycerol 3-phosphate. Second, the mitochondrial outer membrane enzyme glycerol-3-phosphate acyltransferase esterifies an acyl-group to the sn-1 position of sn-glycerol 3-phosphate to form 1-acyl-sn-glycerol 3-phosphate (lysophosphatidic acid or LPA). Third, the enzyme 1-acyl-sn-glycerol-3-phosphate acyltransferase converts LPA into phosphatidic acid (PA or 1,2-diacyl-sn-glycerol 3-phosphate) by esterifying an acyl-group to the sn-2 position of the glycerol backbone. PA is then transferred to the inner mitochondrial membrane to continue cardiolipin synthesis. Fourth, magnesium-dependent phosphatidate cytidylyltransferase catalyzes the conversion of PA into CDP-diacylglycerol. Fifth, CDP-diacylglycerol--glycerol-3-phosphate 3-phosphatidyltransferase synthesizes phosphatidylglycerophosphate (PGP). Sixth, phosphatidylglycerophosphatase and protein-tyrosine phosphatase dephosphorylates PGP to form phosphatidylglycerol (PG). Last, cardiolipin synthase catalyzes the synthesis of cardiolipin by transferring a phosphatidyl group from a second CDP-diacylglycerol to PG. It requires a divalent metal cation cofactor.

References
PMID 15057822, PMID 22673903, PMID 15489334, PMID 15632090